icosapentaenoate biosynthesis III (8-desaturase, mammals) in an organism or community that the file does not name
Subsystem of Ectocarpus_Saccharina_orthofinder (natJimenez/eukaryo_methods), a genome-scale metabolic model of an organism or community that the file does not name. It holds 4 reactions and 12 genes.

reaction | equation | compartment | EC | gene rule | PMID
long-chain fatty acid-CoA ligase | α-linolenate + CoA + ATP → α-linolenoyl-CoA + diphosphate + AMP | cytosol | - | (CBN78354.1) or (CBJ27350.1) or (CBJ33606.1) or (CBJ32561.1) or (CBJ33608.1) | -
3-oxo-icosatrienoyl-CoA synthase | malonyl-CoA + α-linolenoyl-CoA + H+ → 3-oxo-icosatrienoyl-CoA + CoA + CO2 | cytosol | - | (CBJ26764.1) or (CBJ26568.1) or (CBN74023.1) or (CBN73964.1) | -
3-oxoacyl-[acyl-carrier-protein] reductase | H+ + 3-oxo-icosatrienoyl-CoA + NAD(P)H → NAD(P)+ + 3R-hydroxy-icosatrienoyl-CoA | cytosol | - | CBJ30207.1 | -
RXN-13001 | 3R-hydroxy-icosatrienoyl-CoA → icosatrienoyl-2-enoyl CoA + H2O | cytosol | - | (CBJ30081.1) or (CBJ26346.1) | -

Genes: CBN78354.1, CBJ27350.1, CBJ33606.1, CBJ32561.1, CBJ33608.1, CBJ30207.1, CBJ30081.1, CBJ26346.1, CBJ26764.1, CBJ26568.1, CBN74023.1, CBN73964.1